pathway not found in Arabidopsis thaliana
Subsystem of model (SysBioInra/RBApy), a genome-scale metabolic model of Arabidopsis thaliana. It holds 19 reactions and 44 genes.

reaction | equation | compartment | EC | gene rule | PMID
R08231_c: uridine 5'-monophosphate synthase / UMP synthase (PYRE-F) (UMPS) | 5-FU + 5-Phospho-alpha-D-ribose 1-diphosphate => 5-Fluorouridine monophosphate + Pyrophosphate_c | cytosol | 2.4.2.10, 4.1.1.23 | AT3G54470 | -
R08233_c: thymidine kinase, putative | 5-Fluorodeoxyuridine + ATP_c => 5-Fluorodeoxyuridine monophosphate + ADP_c | cytosol | 2.7.1.21 | TK1a or TK1b | -
R08237_c: phosphoribosyltransferase family protein | 6-Mercaptopurin + 5-Phospho-alpha-D-ribose 1-diphosphate => 6-Thioinosine 5'-monophosphate + Pyrophosphate_c | cytosol | 2.4.2.8 | HGPT | -
R08240_c: inosine-5'-monophosphate dehydrogenase, putative | 6-Thioinosine 5'-monophosphate + NAD+ + H2O_c => 6-Thioxanthine 5'-monophosphate + NADH + H+_c | cytosol | 1.1.1.205 | AT1G16350 or AT1G79470 | -
R08244_c: GMP synthase (glutamine-hydrolyzing), putative / glutamine amidotransferase, putative | 6-Thioxanthine 5'-monophosphate + ATP_c + L-Glutamine_c + H2O_c => 6-Thioguanosine monophosphate + AMP_c + Pyrophosphate_c + L-Glutamate_c | cytosol | 6.3.5.2 | AT1G63660 | -
R07440_c: ferulate-5-hydroxylase | Ferulate + NADPH + H+_c + Oxygen_c => 5-Hydroxyferulate + NADP+ + H2O_c | cytosol | 1.14.-.-, 1.14.13.- | CYP98A8 or CYP98A9 or CYP98A3 or AT3G24200 or DWF4 or BETA-OHASE 1 or FAH1 or CYP84A4 or BETA-OHASE 2 | -
R08221_c: CDA1 (CYTIDINE DEAMINASE 1) | 5'-Deoxy-5-fluorocytidine + H2O_c => 5'-Deoxy-5-fluorouridine + NH3_c | cytosol | 3.5.4.5 | CDA1 | -
R08227_c: dihydropyrimidinase / DHPase / dihydropyrimidine amidohydrolase / hydantoinase (PYD2) | 5,6-Dihydro-5-fluorouracil + H2O_c => alpha-Fluoro-beta-ureidopropionic acid | cytosol | 3.5.2.2 | PYD2 | -
R08228_c: BETA-UP (BETA-UREIDOPROPIONASE); beta-ureidopropionase | alpha-Fluoro-beta-ureidopropionic acid + H2O_c => alpha-Fluoro-beta-alanine + CO2_c + NH3_c | cytosol | 3.5.1.6 | BETA-UP | -
R08235_c: ATXDH1 (XANTHINE DEHYDROGENASE 1); xanthine dehydrogenase | 6-Mercaptopurin + 2 H2O_c + 2 Oxygen_c => 6-Thiourate + 2 H2O2 | cytosol | 1.17.1.4, 1.17.3.2 | XDH1 | -
R08243_c: inosine triphosphate pyrophosphatase, putative / HAM1 family protein | 6-Mercaptopurine ribonucleoside triphosphate + H2O_c => 6-Thioinosine 5'-monophosphate + Pyrophosphate_c | cytosol | 3.6.1.19 | AT4G13720 | -
R08266_c: flavin-containing monooxygenase family protein / FMO family protein | Tamoxifen + Oxygen_c + NADPH + H+_c => Tamoxifen N-oxide + NADP+ + H2O_c | cytosol | 1.14.13.8 | FMO | -
R08281_c: alcohol dehydrogenase, putative | Aldophosphamide + NADH + H+_c => Alcophosphamide + NAD+ | cytosol | 1.1.1.1, 1.1.1.1, 1.1.1.284 | AT1G22430 or AT1G22440 or AT1G32780 or AT1G64710 or ADH1 or AT5G42250 or HOT5 | -
R07437_c: CAD4 (CINNAMYL ALCOHOL DEHYDROGENASE 4); cinnamyl-alcohol dehydrogenase | 4-Hydroxycinnamyl aldehyde + NADPH + H+_c => 4-Coumaryl alcohol_c + NADP+ | cytosol | 1.1.1.195 | ATCAD4 or CAD5 | -
R08238_c: phosphoribosyltransferase family protein | 6-Methylmercaptopurine + 5-Phospho-alpha-D-ribose 1-diphosphate => 6-Methylthiopurine 5'-monophosphate ribonucleotide + Pyrophosphate_c | cytosol | 2.4.2.8 | HGPT | -
R08245_c: phosphoribosyltransferase family protein | Thioguanine + 5-Phospho-alpha-D-ribose 1-diphosphate => 6-Thioguanosine monophosphate + Pyrophosphate_c | cytosol | 2.4.2.8 | HGPT | -
R08280_c: ATGSTF7 (GLUTATHIONE S-TRANSFERASE 11); glutathione transferase | Aldophosphamide + Glutathione => 4-Glutathionyl cyclophosphamide + H2O_c | cytosol | 2.5.1.18 | GSTF7 or GSTF5 or GSTF4 or AT1G65820 or GSTF3 or GSTU6 or GSTU4 or GSTU2 or GSTU1 or GSTF9 or GSTF8 or GSTF11 or GSTU27 | -
R08306_c: alcohol dehydrogenase, putative | 2-Phenyl-1,3-propanediol monocarbamate + NAD+ => 3-Carbamoyl-2-phenylpropionaldehyde + NADH + H+_c | cytosol | 1.1.1.1, 1.1.1.1, 1.1.1.284 | AT1G22430 or AT1G22440 or AT1G32780 or AT1G64710 or ADH1 or AT5G42250 or HOT5 | -
R08310_c: alcohol dehydrogenase, putative | 4-Hydroxy-5-phenyltetrahydro-1,3-oxazin-2-one + NAD+ => 5-Phenyl-1,3-oxazinane-2,4-dione + NADH + H+_c | cytosol | 1.1.1.1, 1.1.1.1, 1.1.1.284 | AT1G22430 or AT1G22440 or AT1G32780 or AT1G64710 or ADH1 or AT5G42250 or HOT5 | -

Genes: CYP98A8, CYP98A9, CYP98A3, AT3G24200, DWF4, BETA-OHASE 1, FAH1, CYP84A4, BETA-OHASE 2, CDA1, PYD2, BETA-UP, AT3G54470, TK1a, TK1b, XDH1, HGPT, AT1G16350, AT1G79470, AT4G13720, AT1G63660, FMO, GSTF7, GSTF5, GSTF4, AT1G65820, GSTF3, GSTU6, GSTU4, GSTU2, GSTU1, GSTF9, GSTF8, GSTF11, GSTU27, AT1G22430, AT1G22440, AT1G32780, AT1G64710, ADH1, AT5G42250, HOT5, ATCAD4, CAD5